Teichoic acid biosynthesis - Dyella sp. M7H15-1
KEGG pathway dye00552
Organism: Dyella sp. M7H15-1 (Prokaryotes > Bacteria > other Gammaproteobacteria > Dyella)
Projected from a reference pathway through KEGG orthologs, so not all of it need apply to this organism.
Class: Metabolism > Glycan biosynthesis and metabolism

Reactions
di-trans,poly-cis-Undecaprenyl diphosphate => di-trans,poly-cis-Undecaprenyl phosphate. di-trans,poly-cis-Undecaprenyl diphosphate + H2O <=> di-trans,poly-cis-Undecaprenyl phosphate + Orthophosphate (R05627, EC 3.6.1.27). Catalysed by undecaprenyl-diphosphatase: EO087_06810, EO087_12040; undecaprenyl-diphosphatase: EO087_05205.
UDP-N-acetyl-D-glucosamine + di-trans,poly-cis-Undecaprenyl phosphate => N-Acetyl-alpha-D-glucosaminyl-diphospho-ditrans,octacis-undecaprenol. UDP-N-acetyl-D-glucosamine + di-trans,poly-cis-Undecaprenyl phosphate <=> N-Acetyl-alpha-D-glucosaminyl-diphospho-ditrans,octacis-undecaprenol + UMP (R12859, EC 2.7.8.33). Catalysed by UDP-GlcNAc:undecaprenyl-phosphate/decaprenyl-phosphate GlcNAc-1-phosphate transferase: EO087_12265.
